Cardiolipin Biosynthesis CL(20:4(5Z,8Z,11Z,14Z)/18:1(9Z)/20:5(5Z,8Z,11Z,14Z,17Z)/18:0) (SMP0241021)

Organism: Homo sapiens
Category: Metabolite Pathway / Metabolic

Summary:
Cardiolipin (CL) is an important component of the inner mitochondrial membrane where it constitutes about 20% of the total lipid composition. It is essential for the optimal function of numerous enzymes that are involved in mitochondrial energy metabolism (Wikipedia). Cardiolipin biosynthesis occurs mainly in the mitochondria, but there also exists an alternative synthesis route for CDP-diacylglycerol that takes place in the endoplasmic reticulum. This second route may supplement this pathway. All membrane-localized enzymes are coloured dark green in the image. First, dihydroxyacetone phosphate (or glycerone phosphate) from glycolysis is used by the cytosolic enzyme glycerol-3-phosphate dehydrogenase [NAD(+)] to synthesize sn-glycerol 3-phosphate. Second, the mitochondrial outer membrane enzyme glycerol-3-phosphate acyltransferase esterifies an acyl-group to the sn-1 position of sn-glycerol 3-phosphate to form 1-acyl-sn-glycerol 3-phosphate (lysophosphatidic acid or LPA). Third, the enzyme 1-acyl-sn-glycerol-3-phosphate acyltransferase converts LPA into phosphatidic acid (PA or 1,2-diacyl-sn-glycerol 3-phosphate) by esterifying an acyl-group to the sn-2 position of the glycerol backbone. PA is then transferred to the inner mitochondrial membrane to continue cardiolipin synthesis. Fourth, magnesium-dependent phosphatidate cytidylyltransferase catalyzes the conversion of PA into CDP-diacylglycerol. Fifth, CDP-diacylglycerol--glycerol-3-phosphate 3-phosphatidyltransferase synthesizes phosphatidylglycerophosphate (PGP). Sixth, phosphatidylglycerophosphatase and protein-tyrosine phosphatase dephosphorylates PGP to form phosphatidylglycerol (PG). Last, cardiolipin synthase catalyzes the synthesis of cardiolipin by transferring a phosphatidyl group from a second CDP-diacylglycerol to PG. It requires a divalent metal cation cofactor.

Reactions among these elements:
1. Dihydroxyacetone phosphate + NADH => Glycerol 3-phosphate + NAD; catalysed by Glycerol-3-phosphate dehydrogenase [NAD(+)], cytoplasmic (GPD1)
2. Arachidonyl-CoA + Glycerol 3-phosphate => Coenzyme A + LysoPA(20:4(5Z,8Z,11Z,14Z)/0:0); catalysed by Glycerol-3-phosphate acyltransferase (GPAM)
3. LysoPA(20:4(5Z,8Z,11Z,14Z)/0:0) + Oleoyl-CoA => PA(20:4(5Z,8Z,11Z,14Z)/18:1(9Z)) + Coenzyme A; catalysed by 1-Acyl-sn-glycerol-3-phosphate acyltransferase epsilon (AGPAT5)
4. Cytidine triphosphate + PA(20:4(5Z,8Z,11Z,14Z)/18:1(9Z)) => Pyrophosphate + CDP-DG(20:4(5Z,8Z,11Z,14Z)/18:1(9Z)); catalysed by Phosphatidate cytidylyltransferase 2 (CDS2)
5. CDP-DG(20:4(5Z,8Z,11Z,14Z)/18:1(9Z)) + Glycerol 3-phosphate => PGP(20:4(5Z,8Z,11Z,14Z)/18:1(9Z)) + Cytidine monophosphate; catalysed by CDP-diacylglycerol--glycerol-3-phosphate 3-phosphatidyltransferase, mitochondrial (PGS1)

Proteins:
Glycerol-3-phosphate dehydrogenase [NAD(+)], cytoplasmic (GPD1, P21695); 1-Acyl-sn-glycerol-3-phosphate acyltransferase epsilon (AGPAT5, Q9NUQ2); Phosphatidate cytidylyltransferase 2 (CDS2, O95674); CDP-diacylglycerol--glycerol-3-phosphate 3-phosphatidyltransferase, mitochondrial (PGS1, Q32NB8); Phosphatidylglycerophosphatase and protein-tyrosine phosphatase 1 (PTPMT1, Q8WUK0); Cardiolipin synthase (CRLS1, Q9UJA2); Glycerol-3-phosphate acyltransferase

Genes in the diagram:
GPAM

Metabolites:
Arachidonyl-CoA; CDP-DG(20:4(5Z,8Z,11Z,14Z)/18:1(9Z)); Coenzyme A; Cytidine monophosphate; Cytidine triphosphate; Dihydroxyacetone phosphate; Glycerol 3-phosphate; Hydrogen Ion; LysoPA(20:4(5Z,8Z,11Z,14Z)/0:0); NAD; NADH; Oleoyl-CoA; PA(20:4(5Z,8Z,11Z,14Z)/18:1(9Z)); PG(16:0/16:0); PGP(20:4(5Z,8Z,11Z,14Z)/18:1(9Z)); Phosphate; Pyrophosphate; Water

References:
PMID 16678169, PMID 21173190, PMID 22409430, PMID 16460752, PMID 24549054, PMID 7772607, PMID 14702039, PMID 17974005